762983.3 (emmamglass/ProbioticsAndWomensHealth): Citrate cycle (TCA cycle)
Organism: Succinatimonas hippei YIT 12066
9 reactions and 15 genes.
The model file names no subsystems; reactions are grouped by the subsystem or pathway that their identifiers have in BiGG, VMH, KEGG or MetaCyc, so a group may be only a fragment of its pathway.
The model names genes by KEGG entries, such as avo:AMS64_09950. These are probably homologs, not this organism's own genes.

1. Fumarate Hydratase (rxn33856_c), EC 4.2.1.2
   L-Malate <-> Fumarate + H2O  (cytosol)
   Genes: avo:AMS64_09950

2. Complex_II (rxn30643_c), EC 1.3.5.1
   Succinate + Q <-> QH2 + Fumarate  (cytosol)
   Genes: lhk:LHK_02418 or kin:AB182_28225 or aeo:O23A_p0273 or asr:WL1483_1030 or asa:ASA_1103 or caba:SBC2_75270 or arv:C7N77_19430

3. Malate Dehydrogenase (Nad) (rxn34245_c), EC 1.1.1.299, 1.1.1.37
   NAD + L-Malate <-> NADH + Oxaloacetate + H+  (cytosol)
   Genes: msu:MS1266

4. Citrate Synthase (rxn34204_c), EC 2.3.3.1, 2.3.3.16, 2.3.3.3
   H2O + Acetyl-CoA + Oxaloacetate -> Citrate + CoA + H+  (cytosol)
   Genes: tau:Tola_2230

5. Aconitate Hydratase (rxn33231_c), EC 4.2.1.3, 4.2.1.4
   Citrate <-> H2O + cis-Aconitate  (cytosol)
   Genes: aio:EXH44_00405

6. Aconitate Hydratase, Cytoplasmic, Putative / Citrate Hydro-Lyase/Aconitase, Putative (rxn34304_c), EC 4.2.1.3
   cis-Aconitate + H2O <-> Isocitrate  (cytosol)
   Genes: aio:EXH44_00405

7. Isocitrate:Nadp+ Oxidoreductase (rxn32171_c), EC 1.1.1.42
   Isocitrate + NADP <-> NADPH + H+ + Oxalosuccinate  (cytosol)
   Genes: aea:C2U39_15050

8. IDH (ambiguous) (rxn25051_c), EC 1.1.1.42, 4.1.1.-
   Oxalosuccinate + H+ -> CO2 + 2-Oxoglutarate  (cytosol)
   Genes: aea:C2U39_15050

9. Succinate Thiokinase (rxn28991_c), EC 6.2.1.5
   ATP + CoA + Succinate <-> ADP + Phosphate + Succinyl-CoA  (cytosol)
   Genes: palh:B1H58_01080 or tau:Tola_2226 or mig:Metig_0779

Genes: avo:AMS64_09950, aea:C2U39_15050, lhk:LHK_02418, kin:AB182_28225, aeo:O23A_p0273, asr:WL1483_1030, asa:ASA_1103, caba:SBC2_75270, arv:C7N77_19430, tau:Tola_2230, msu:MS1266, palh:B1H58_01080, tau:Tola_2226, mig:Metig_0779, aio:EXH44_00405